NT5011 (franciscozorrilla/melanie_screen_GEMs): Fatty Acid Metabolism
Organism: an organism or community that the file does not name
4 reactions.
The model file names no subsystems; reactions are grouped by the subsystem or pathway that their identifiers have in BiGG, VMH, KEGG or MetaCyc, so a group may be only a fragment of its pathway.

1. FAO10
   ATP + 9 CoA + 7 FAD + 8 H2O + 8 NAD+ + Octadecenoate (n-C18:1) -> 9 Acetyl-CoA + AMP + 7 FADH2 + 8 H+ + 8 NADH + Diphosphate  (cytosol)

2. FAO11
   ATP + 8 CoA + 6 FAD + 7 H2O + Hexadecenoate (n-C16:1) + 7 NAD+ -> 8 Acetyl-CoA + AMP + 6 FADH2 + 7 H+ + 7 NADH + Diphosphate  (cytosol)

3. Fatty acid oxidation (n-C16:0) (FAO2)
   ATP + 8 CoA + 7 FAD + 7 H2O + Hexadecanoate (n-C16:0) + 7 NAD+ -> 8 Acetyl-CoA + AMP + 7 FADH2 + 7 H+ + 7 NADH + Diphosphate  (cytosol)

4. Fatty acid oxidation (octadecanoate) (FAO3)
   ATP + 9 CoA + 8 FAD + 8 H2O + 8 NAD+ + Octadecanoate (n-C18:0) -> 9 Acetyl-CoA + AMP + 8 FADH2 + 8 H+ + 8 NADH + Diphosphate  (cytosol)